Cardiolipin Biosynthesis CL(13:0/21:0/24:0/i-24:0) (PW272106)

Organism: Mus musculus
Category: Metabolic
Propagated by homology from PW197615

Summary
Cardiolipin (CL) is an important component of the inner mitochondrial membrane where it constitutes about 20% of the total lipid composition. It is essential for the optimal function of numerous enzymes that are involved in mitochondrial energy metabolism (Wikipedia). Cardiolipin biosynthesis occurs mainly in the mitochondria, but there also exists an alternative synthesis route for CDP-diacylglycerol that takes place in the endoplasmic reticulum. This second route may supplement this pathway. All membrane-localized enzymes are coloured dark green in the image. First, dihydroxyacetone phosphate (or glycerone phosphate) from glycolysis is used by the cytosolic enzyme glycerol-3-phosphate dehydrogenase [NAD(+)] to synthesize sn-glycerol 3-phosphate. Second, the mitochondrial outer membrane enzyme glycerol-3-phosphate acyltransferase esterifies an acyl-group to the sn-1 position of sn-glycerol 3-phosphate to form 1-acyl-sn-glycerol 3-phosphate (lysophosphatidic acid or LPA). Third, the enzyme 1-acyl-sn-glycerol-3-phosphate acyltransferase converts LPA into phosphatidic acid (PA or 1,2-diacyl-sn-glycerol 3-phosphate) by esterifying an acyl-group to the sn-2 position of the glycerol backbone. PA is then transferred to the inner mitochondrial membrane to continue cardiolipin synthesis. Fourth, magnesium-dependent phosphatidate cytidylyltransferase catalyzes the conversion of PA into CDP-diacylglycerol. Fifth, CDP-diacylglycerol--glycerol-3-phosphate 3-phosphatidyltransferase synthesizes phosphatidylglycerophosphate (PGP). Sixth, phosphatidylglycerophosphatase and protein-tyrosine phosphatase dephosphorylates PGP to form phosphatidylglycerol (PG). Last, cardiolipin synthase catalyzes the synthesis of cardiolipin by transferring a phosphatidyl group from a second CDP-diacylglycerol to PG. It requires a divalent metal cation cofactor.